Pentose and glucuronate interconversions in an organism or community that the file does not name
Subsystem of S86_minglc_871_04-11-2021 (andreas-wagner-uzh/community-assembly-2022), a genome-scale metabolic model of an organism or community that the file does not name. It holds 9 reactions.
The model file names no subsystems; reactions are grouped by the subsystem or pathway that their identifiers have in BiGG, VMH, KEGG or MetaCyc, so a group may be only a fragment of its pathway.

1. xylitol:NAD oxidoreductase (R05831)
   NAD + Xylitol => NADH + H+ + xylu-L  (cytosol)

2. Xylitol:NADP+ 4-oxidoreductase (L-xylulose-forming) (R01904)
   NADP + Xylitol <=> NADPH + H+ + xylu-L  (cytosol)

3. 2,5-dioxopentanoate:NADP+ 5-oxidoreductase (R00264)
   H2O + NADP + 2,5-Dioxopentanoate <=> NADPH + 2-Oxoglutarate + H+  (cytosol)

4. D-Ribitol-5-phosphate:NADP+ 2-oxidoreductase (R01525)
   NADP + Ribitol 5-phosphate <=> NADPH + H+ + ru5p-D  (cytosol)

5. L-Gulonate:NADP+ 6-oxidoreductase (R01481)
   NADP + Gulonate <=> NADPH + H+ + glcur  (cytosol)

6. D-arabinitol:NADP+ oxidoreductase (R07143)
   NADP + D-Lyxitol <=> NADPH + H+ + xylu-D  (cytosol)

7. D-arabinitol:NAD 4-oxidoreductase (R05604)
   NAD + D-Lyxitol <=> NADH + H+ + xylu-D  (cytosol)

8. L-Arabitol:NADP+ 1-oxidoreductase (R01759)
   NADP + L-Lyxitol <=> NADPH + H+ + arab-L  (cytosol)

9. D-arabinitol:NAD+ 2-oxidoreductase (D-ribulose-forming) (R07134)
   NAD + D-Lyxitol <=> NADH + H+ + D-Ribulose  (cytosol)